AGORA 1.03 Pseudomonas nitroreducens HBP1: Tryptophan metabolism
Organism: Pseudomonas nitroreducens HBP1
12 reactions and 40 genes.

1. 5-Hydroxy-L-Tryptophan Decarboxy-Lyase, EC 4.1.1.28
   5-hydroxy-L-tryptophan + H+ → CO2 + serotonin(1+)  (cytosol)
   Genes: g.214879.CDS.4108 or g.214879.CDS.4166 or g.214879.CDS.4449

2. 5-Hydroxykynurenamine Decarboxy-Lyase, EC 4.1.1.28
   5-hydroxykynurenine + H+ → 5-Hydroxykynurenamine + CO2  (cytosol)
   Genes: g.214879.CDS.4108 or g.214879.CDS.4166 or g.214879.CDS.4449

3. Acetyl Coenzyme A C-Acetyltransferase, EC 2.3.1.9
   2 Acetyl-CoA ⇌ Acetoacetyl-CoA + CoA  (cytosol)
   Genes: (g.214879.CDS.4578 or g.214879.CDS.6403 or g.214879.CDS.4042 or g.214879.CDS.7324 or g.214879.CDS.3901 or g.214879.CDS.2607 or g.214879.CDS.5797 or g.214879.CDS.4408 or g.214879.CDS.5259 or g.214879.CDS.1684 or g.214879.CDS.3645 or g.214879.CDS.4388 or g.214879.CDS.4115 or g.214879.CDS.5358 or g.214879.CDS.2720 or g.214879.CDS.7357 or g.214879.CDS.1242 or g.214879.CDS.7383) or (g.214879.CDS.4578 or g.214879.CDS.6403 or g.214879.CDS.5797 or g.214879.CDS.4408 or g.214879.CDS.4042 or g.214879.CDS.2607 or g.214879.CDS.3901 or g.214879.CDS.3645 or g.214879.CDS.5259 or g.214879.CDS.1684 or g.214879.CDS.2187 or g.214879.CDS.4139 or g.214879.CDS.4944 or g.214879.CDS.1612 or g.214879.CDS.4115 or g.214879.CDS.3951 or g.214879.CDS.4388 or g.214879.CDS.5358 or g.214879.CDS.2877 or g.214879.CDS.7357 or g.214879.CDS.543 or g.214879.CDS.7383)

4. anthranilate synthase, EC 4.1.3.27
   chorismate + L-glutamine → anthranilate + L-glutamate(1-) + H+ + pyruvate  (cytosol)
   Genes: ((g.214879.CDS.1390 or g.214879.CDS.1843) and g.214879.CDS.1290) or g.214879.CDS.1090

5. anthranilate phosphoribosyltransferase, EC 2.4.2.18
   anthranilate + 5-Phospho-alpha-D-ribose 1-diphosphate → Diphosphate + N-(5-Phospho-D-ribosyl)anthranilate  (cytosol)
   Genes: g.214879.CDS.1438

6. phosphoribosylanthranilate isomerase, EC 5.3.1.24
   N-(5-Phospho-D-ribosyl)anthranilate ⇌ 1-(2-Carboxyphenylamino)-1-deoxy-D-ribulose 5-phosphate  (cytosol)
   Genes: g.214879.CDS.6086

7. indole-3-glycerol-phosphate synthase, EC 4.1.1.48
   1-(2-Carboxyphenylamino)-1-deoxy-D-ribulose 5-phosphate + H+ → C-(3-Indolyl)-glycerol 3-phosphate + CO2 + H2O  (cytosol)
   Genes: g.214879.CDS.1838

8. tryptophan synthase (indoleglycerol phosphate), EC 4.2.1.20
   C-(3-Indolyl)-glycerol 3-phosphate + L-serine → Glyceraldehyde 3-phosphate + H2O + L-tryptophan  (cytosol)
   Genes: (g.214879.CDS.2404 and g.214879.CDS.2374) or (g.214879.CDS.4527 or g.214879.CDS.4487 or g.214879.CDS.4602)

9. L-Tryptophan Decarboxy-Lyase, EC 4.1.1.28
   H+ + L-tryptophan → CO2 + tryptaminium  (cytosol)
   Genes: g.214879.CDS.4166 or g.214879.CDS.4108 or g.214879.CDS.4449

10. tryptophan synthase (indoleglycerol phosphate), EC 4.1.2.8, 4.2.1.20
   C-(3-Indolyl)-glycerol 3-phosphate → Glyceraldehyde 3-phosphate + Indole  (cytosol)
   Genes: (g.214879.CDS.2404 and g.214879.CDS.2374) or (g.214879.CDS.4602 or g.214879.CDS.4487 or g.214879.CDS.4527)

11. tryptophan synthase (indole), EC 4.2.1.122, 4.2.1.20
   Indole + L-serine → H2O + L-tryptophan  (cytosol)
   Genes: (g.214879.CDS.2374 and g.214879.CDS.2404) or (g.214879.CDS.4487 or g.214879.CDS.4527 or g.214879.CDS.4602)

12. anthranilate synthase 2, EC 4.1.3.27
   chorismate + Ammonium → anthranilate + H2O + H+ + pyruvate  (cytosol)
   Genes: ((g.214879.CDS.1390 or g.214879.CDS.1843) and g.214879.CDS.1290) or g.214879.CDS.1090

Genes: g.214879.CDS.4108, g.214879.CDS.4166, g.214879.CDS.4449, g.214879.CDS.4578, g.214879.CDS.6403, g.214879.CDS.4042, g.214879.CDS.7324, g.214879.CDS.3901, g.214879.CDS.2607, g.214879.CDS.5797, g.214879.CDS.4408, g.214879.CDS.5259, g.214879.CDS.1684, g.214879.CDS.3645, g.214879.CDS.4388, g.214879.CDS.4115, g.214879.CDS.5358, g.214879.CDS.2720, g.214879.CDS.7357, g.214879.CDS.1242, g.214879.CDS.7383, g.214879.CDS.2187, g.214879.CDS.4139, g.214879.CDS.4944, g.214879.CDS.1612, g.214879.CDS.3951, g.214879.CDS.2877, g.214879.CDS.543, g.214879.CDS.1438, g.214879.CDS.1390, g.214879.CDS.1843, g.214879.CDS.1290, g.214879.CDS.1090, g.214879.CDS.1838, g.214879.CDS.6086, g.214879.CDS.2404, g.214879.CDS.2374, g.214879.CDS.4527, g.214879.CDS.4487, g.214879.CDS.4602